AGORA2 Bacteroides salyersiae ERR1022329: Vitamin B12 metabolism
Organism: Bacteroides salyersiae ERR1022329
6 reactions.

- ATP + Cobinamide + proton <=> Adenosyl cobinamide + triphosphate(5-) in the cytosol. Cobinamide adenyltransferase (EC 2.5.1.17), no gene assigned. MetaNetX MNXR81868.
- Adenosyl cobinamide + ATP => Adenosyl cobinamide phosphate + ADP + proton in the cytosol. Adenosyl cobinamide kinase (EC 2.7.1.156), no gene assigned. MetaNetX MNXR81559.
- Adenosyl cobinamide phosphate + GTP + proton => Adenosine-GDP-cobinamide + Diphosphate in the cytosol. Adenosyl cobinamide phosphate guanyltransferase (EC 2.7.1.156), no gene assigned. MetaNetX MNXR356.
- Adenosine-GDP-cobinamide + N1-(alpha-D-ribosyl)-5,6-dimethylbenzimidazole => Adenosylcobalamin + GMP + proton in the cytosol. Adenosylcobalamin 5-phosphate synthase (EC 3.1.3.73), no gene assigned. MetaNetX MNXR81563.
- 2 S-Adenosyl-L-methionine + Coproporphyrinogen III => 2 Carbon dioxide + 2 5-Deoxyadenosine + 2 L-methionine + Protoporphyrinogen IX in the cytosol. Oxygen Independent coproporphyrinogen-III oxidase (EC 1.3.99.22), no gene assigned. MetaNetX MNXR1273.
- N1-(5-Phospho-alpha-D-ribosyl)-5,6-dimethylbenzimidazole + Water => hydrogenphosphate + N1-(alpha-D-ribosyl)-5,6-dimethylbenzimidazole in the cytosol. alpha-ribazole 5-phosphate phosphatase (EC 3.1.3.-), no gene assigned. MetaNetX MNXR4671.